Citric Acid Cycle in Prochlorococcus marinus str. MIT 9312
Subsystem of KBase model GCF_000012645.1, a genome-scale metabolic model of Prochlorococcus marinus str. MIT 9312. It holds 3 reactions and 2 genes.
The model file names no subsystems; reactions are grouped by the subsystem or pathway that their identifiers have in BiGG, VMH, KEGG or MetaCyc, so a group may be only a fragment of its pathway.

1. fumarate reductase (rxn08528_c0), EC 1.3.99.1
   Fumarate + 2-Demethylmenaquinol 8 ⇌ Succinate + 2-Demethylmenaquinone 8  (cytosol)
   Genes: PMT9312_RS07005 or PMT9312_RS07005

2. fumarate reductase (rxn08527_c0), EC 1.3.99.1
   Fumarate + Menaquinol 8 ⇌ Succinate + Menaquinone 8  (cytosol)
   Genes: PMT9312_RS07005 or PMT9312_RS07005

3. Malate dehydrogenase (menaquinone 8 as acceptor) (rxn08901_c0), EC 1.1.99.16
   L-Malate + Menaquinone 8 → Oxaloacetate + Menaquinol 8  (cytosol)
   Genes: PMT9312_RS02145

Genes: PMT9312_RS07005, PMT9312_RS02145